Valine, leucine, and isoleucine metabolism in Homo sapiens
Subsystem of Generic genome-scale metabolic model of Homo sapiens (QuantitativeBiology/ai-hackathon-humangem), a genome-scale metabolic model of Homo sapiens. It holds 52 reactions and 57 genes.

1. methylmalonyl-CoA decarboxylase (MAR01521), EC 4.1.1.9
   H+ + methylmalonyl-CoA → CO2 + propanoyl-CoA  (cytosol)
   Genes: MLYCD
   Evidence: PMID 12123667, 12955715

2. methylmalonyl-CoA decarboxylase, peroxisomal (MAR01522), EC 4.1.1.9
   H+ + methylmalonyl-CoA → CO2 + propanoyl-CoA  (peroxisome)
   Genes: MLYCD
   Evidence: PMID 12123667, 12955715

3. L-Valine:2-oxoglutarate aminotransferase (MAR03747), EC 2.6.1.42
   AKG + valine → 3-methyl-2-oxobutyrate + glutamate  (cytosol)
   Genes: BCAT1

4. Formation of 2-Hydroxy-Isovalerate (MAR11479), EC 1.1.1.27
   3-methyl-2-oxobutyrate + H+ + NADH ⇌ NAD+ + 2-Hydroxy-Isovalerate  (cytosol)
   Genes: LDHA or LDHB or LDHC or LDHAL6A
   Evidence: PMID 26014429, 26059096
   Note: https://www.springer.com/gp/book/9789400957800

5. (S)-3-Hydroxyisobutyryl-CoA hydro-lyase (MAR03753), EC 4.2.1.17
   H2O + methacrylyl-CoA → 3-hydroxyisobutyryl-CoA  (mitochondria)
   Genes: ECHS1
   Evidence: PMID 10671535, 12467702

6. 3-Hydroxy-2-methylpropanoyl-CoA hydrolase (MAR03755), EC 3.1.2.4
   3-hydroxyisobutyryl-CoA + H2O → 3-hydroxyisobutyrate + CoA + H+  (mitochondria)
   Genes: HIBCH
   Evidence: PMID 11580916, 8188708, 8824301

7. 3-Hydroxy-2-methylpropanoate:NAD+ oxidoreductase (MAR03757), EC 1.1.1.31, 1.1.1.35
   3-hydroxyisobutyrate + NAD+ → 2-methyl-3-oxopropanoate + H+ + NADH  (mitochondria)
   Genes: HSD17B10 or HIBADH
   Evidence: PMID 10329704, 10989433, 16466957, 16794601, 6773478, 8313870, 8687463

8. (S)-Methylmalonate semialdehyde:NAD+ oxidoreductase (MAR03759), EC 1.2.1.3, 1.2.3.1
   2-methyl-3-oxopropanoate + H2O + NAD+ → 2 H+ + methylmalonate + NADH  (mitochondria)
   Genes: ALDH3A2 or ALDH2 or ALDH1B1 or AOX1 or ALDH9A1 or ALDH7A1
   Evidence: PMID 10947204, 10989432, 1527093, 16683190, 8120000, 8155713, 8634152, 9787093

9. (S)-methylmalonyl-CoA hydrolase (MAR02146), EC 3.1.2.17
   H2O + methylmalonyl-CoA ⇌ CoA + H+ + methylmalonate  (mitochondria)
   Evidence: PMID 3071714, 6885824

10. (S)-Methylmalonyl-CoA hydrolase (MAR03763), EC 3.1.2.17, 1.2.1.18
   CoA + H+ + methylmalonate → (R)-methylmalonyl-CoA + H2O  (mitochondria)
   Genes: ALDH6A1
   Evidence: PMID 3071714, 6885824

11. (R)-Methylmalonyl-CoA CoA-carbonylmutase (MAR03215), EC 5.4.99.2
   (R)-methylmalonyl-CoA → succinyl-CoA  (mitochondria)
   Genes: MMUT
   Evidence: PMID 2453061, 6124211, 9285782

12. aldehyde dehydrogenase (2-methyl-3-oxopropanoate) (MAR03761), EC 1.2.1.18
   2-methyl-3-oxopropanoate + CoA + NAD+ → (R)-methylmalonyl-CoA + H+ + NADH  (mitochondria)
   Genes: ALDH6A1
   Evidence: PMID 10989432, 2768248

13. (S)-3-amino-2-methylpropionate transaminase (2-methyl-3-oxopropanoate) (MAR03792), EC 2.6.1.22, 2.6.1.40
   2-methyl-3-oxopropanoate + glutamate ⇌ AKG + D-3-amino-isobutanoate  (mitochondria)
   Genes: AGXT2 or ABAT
   Evidence: PMID 5773299

14. L-Valine:2-oxoglutarate aminotransferase (MAR03744), EC 2.6.1.42
   AKG + valine → 3-methyl-2-oxobutyrate + glutamate  (mitochondria)
   Genes: BCAT2
   Evidence: PMID 12234469, 12504794, 8938168, 9681479, 974100

15. branched chain keto acid dehydrogenase E1 (3-methyl-2-oxobutyrate) (MAR20174), EC 1.2.4.4
   3-methyl-2-oxobutyrate + H+ + thiamin-PP → CO2 + 2-(2-methyl-1-hydroxypropyl)thiamine diphosphate  (mitochondria)
   Genes: BCKDHA and BCKDHB
   Evidence: PMID 29752936

16. lipoamide to S-(2-methylpropanoyl)... conversion (MAR06416), EC 1.2.4.4
   lipoamide + 2-(2-methyl-1-hydroxypropyl)thiamine diphosphate → S-(2-methylpropanoyl)-dihydrolipoamide + thiamin-PP  (mitochondria)
   Genes: BCKDHB and DBT and BCKDHA
   Evidence: PMID 11839747, 12387880, 15576032

17. dihydrolipoamide branched chain transacylase E2 (MAR06417), EC 2.3.1.168
   CoA + S-(2-methylpropanoyl)-dihydrolipoamide ⇌ dihydrolipoamide + isobutyryl-CoA  (mitochondria)
   Genes: DBT
   Evidence: PMID 9665099, 2699399, 9665099, 2699399

18. branched chain keto acid dehydrogenase E1 (2-oxo-3-methylvalerate) (MAR20175), EC 1.2.4.4
   2-oxo-3-methylvalerate + H+ + thiamin-PP → CO2 + 2-(2-methyl-1-hydroxybutyl)thiamine diphosphate  (mitochondria)
   Genes: BCKDHA and BCKDHB
   Evidence: PMID 29752936

19. lipoamide to S-(2-methylbutanoyl)... conversion (MAR06419), EC 1.2.4.4
   lipoamide + 2-(2-methyl-1-hydroxybutyl)thiamine diphosphate → S-(2-methylbutanoyl)-dihydrolipoamide + thiamin-PP  (mitochondria)
   Genes: BCKDHB and DBT and BCKDHA
   Evidence: PMID 11839747, 12387880, 15576032

20. dihydrolipoamide branched chain transacylase E2 (MAR06420), EC 2.3.1.168
   CoA + S-(2-methylbutanoyl)-dihydrolipoamide → 2-methylbutyryl-CoA + dihydrolipoamide  (mitochondria)
   Genes: DBT
   Evidence: PMID 1943690

21. branched chain keto acid dehydrogenase E1 (4-methyl-2-oxopentanoate) (MAR20176), EC 1.2.4.4
   4-methyl-2-oxopentanoate + H+ + thiamin-PP → CO2 + 2-(3-methyl-1-hydroxybutyl)thiamine diphosphate  (mitochondria)
   Genes: BCKDHA and BCKDHB
   Evidence: PMID 29752936

22. lipoamide to S-(3-methylbutanoyl)... conversion (MAR06421), EC 1.2.4.4
   lipoamide + 2-(3-methyl-1-hydroxybutyl)thiamine diphosphate → S-(3-methylbutanoyl)-dihydrolipoamide + thiamin-PP  (mitochondria)
   Genes: BCKDHB and DBT and BCKDHA
   Evidence: PMID 11839747, 12387880, 15576032

23. dihydrolipoamide branched chain transacylase E2 (MAR06422), EC 2.3.1.168
   CoA + S-(3-methylbutanoyl)-dihydrolipoamide → dihydrolipoamide + isovaleryl-CoA  (mitochondria)
   Genes: DBT
   Evidence: PMID 1943690

24. L-3-amino-isobutanoate:2-oxoglutarate aminotransferase (MAR08088), EC 2.6.1.22
   2-methyl-3-oxopropanoate + glutamate ⇌ AKG + L-3-amino-isobutanoate  (mitochondria)
   Genes: ABAT

25. L-Leucine:2-oxoglutarate aminotransferase (MAR03765), EC 2.6.1.42, 2.6.1.6
   AKG + leucine → 4-methyl-2-oxopentanoate + glutamate  (mitochondria)
   Genes: BCAT2
   Evidence: PMID 12234469, 12504794, 8938168, 9681479, 974100

26. L-Leucine:2-oxoglutarate aminotransferase (MAR03778), EC 2.6.1.42
   AKG + isoleucine → 2-oxo-3-methylvalerate + glutamate  (mitochondria)
   Genes: BCAT2
   Evidence: PMID 12234469, 12504794, 8938168, 9681479, 974100

27. 2-Methyl-3-oxopropanoate:NAD+ oxidoreductase (CoA-propanoylating) (MAR03795), EC 1.2.1.27
   2-methyl-3-oxopropanoate + CoA + NAD+ → CO2 + NADH + propanoyl-CoA  (mitochondria)
   Genes: ALDH6A1
   Evidence: PMID 10989432, 1527093, 2768248, 8120000

28. propanoyl-CoA:carbon-dioxide ligase (ADP-forming) (MAR03208), EC 6.4.1.3
   ATP + HCO3- + propanoyl-CoA → ADP + H+ + methylmalonyl-CoA + Pi  (mitochondria)
   Genes: PCCB and PCCA
   Evidence: PMID 2740237, 6765947

29. Methylmalonyl-CoA epimerase (MAR03213), EC 5.1.99.1
   methylmalonyl-CoA → (R)-methylmalonyl-CoA  (mitochondria)
   Genes: MCEE
   Evidence: PMID 11481338, 2862845, 3071715, 13934211, 11481338

30. (S)-methylmalonyl-CoA carboxy-lyase (propanoyl-CoA-forming) (MAR08787), EC 4.1.1.9
   H+ + methylmalonyl-CoA → CO2 + propanoyl-CoA  (mitochondria)
   Genes: MLYCD

31. Propionyladenylate:CoA propionyltransferase (MAR03796), EC 6.2.1.1, 6.2.1.17
   AMP + H+ + propanoyl-CoA ⇌ CoA + propinol adenylate  (mitochondria)
   Genes: ACSS3 or ACSS2 or ACSS1
   Evidence: PMID 10843999, 1924964, 2009071, 2884217, 7341659

32. L-Leucine:2-oxoglutarate aminotransferase (MAR03777), EC 2.6.1.42
   AKG + isoleucine → 2-oxo-3-methylvalerate + glutamate  (cytosol)
   Genes: BCAT1

33. Formation of 2-Hydroxy-3-Methyl-Valerate (MAR11476), EC 1.1.1.27
   2-oxo-3-methylvalerate + H+ + NADH ⇌ NAD+ + 2-Hydroxy-3-Methyl-Valerate  (cytosol)
   Genes: LDHA or LDHB or LDHC or LDHAL6A
   Evidence: PMID 26014429, 26059096
   Note: https://www.springer.com/gp/book/9789400957800

34. (S)-Methylmalonate semialdehyde:oxygen oxidoreductase (MAR03790), EC 1.2.3.1
   2-methyl-3-oxopropanoate + H2O + O2 → H+ + H2O2 + methylmalonate  (cytosol)
   Genes: AOX1
   Evidence: PMID 11569919, 16143537

35. (S)-Methylmalonate semialdehyde:NAD+ oxidoreductase (MAR04797), EC 1.2.1.3
   2-methyl-3-oxopropanoate + H2O + NAD+ → 2 H+ + methylmalonate + NADH  (cytosol)
   Genes: ALDH3A2 or ALDH2 or ALDH1B1 or ALDH9A1 or ALDH7A1
   Evidence: PMID 10947204, 10989432, 1527093, 16683190, 8120000, 8155713, 8634152, 9787093

36. L-Leucine:2-oxoglutarate aminotransferase (MAR06923), EC 2.6.1.42, 2.6.1.6
   AKG + leucine → 4-methyl-2-oxopentanoate + glutamate  (cytosol)
   Genes: BCAT1

37. 4-methyl-2-oxopentanoate decarboxylation (MAR06924), EC 1.13.11.-
   4-methyl-2-oxopentanoate + O2 → CO2 + 3-hydroxyisovaleric acid  (cytosol)
   Genes: ALOXE3 or ALOX12B
   Evidence: PMID 11027593, 11027593, 11027593, 11027593

38. 4-methyl-2-oxopentanoate reduction (MAR06925), EC 1.1.1.-
   4-methyl-2-oxopentanoate + H+ + NADH ⇌ alpha-hydroxyisocaproic acid + NAD+  (cytosol)
   Genes: DHRS2 or HTATIP2 or MDH1B or CBR4 or CTBP1 or BDH2 or HSD11B1L or SDR9C7 or SDR16C5 or SDR42E2 or SDR42E1 or WWOX or AKR1C1 or ADH5 or AKR1B10 or HSD17B11 or HSD17B8 or AKR1B15
   Evidence: PMID 6434570, 6688766

39. methylcrotonoyl-CoA carboxylase (2-methylglutaconic acid) (MAR06927), EC 6.4.1.4
   2-methylglutaconic acid + CoA + H+ ⇌ 2-methylglutaconyl-CoA + H2O  (mitochondria)
   Genes: MCCC1 and MCCC2
   Evidence: PMID 7059658

40. methylcrotonoyl-CoA carboxylase (2-methylglutaconyl-CoA) (MAR06926), EC 6.4.1.4
   2-methylglutaconyl-CoA + ADP + H+ + Pi ⇌ ATP + HCO3- + tiglyl-CoA  (mitochondria)
   Genes: MCCC1 and MCCC2
   Evidence: PMID 7059658

41. 3-Methylcrotonoyl-CoA:carbon-dioxide ligase (ADP-forming) (MAR03773), EC 6.4.1.4
   3-methylcrotonyl-CoA + ATP + HCO3- → 3-methylglutaconyl-CoA + ADP + H+ + Pi  (mitochondria)
   Genes: MCCC1 and MCCC2
   Evidence: PMID 11401427

42. AU RNA binding methylglutaconyl-CoA hydratase (3-methylglutaconyl-CoA) (MAR03775), EC 4.2.1.18
   3-methylglutaconyl-CoA + H2O ⇌ HMG-CoA  (mitochondria)
   Genes: AUH
   Evidence: PMID 3071703

43. Formation of 3-Methyl-Glutaconate (MAR11495)
   3-methylglutaconyl-CoA + H2O → CoA + H+ + 3-Methyl-Glutaconate  (mitochondria)
   Evidence: PMID 7603789
   Note: ISBN:9789400957800

44. (2S,3S)-3-Hydroxy-2-methylbutanoyl-CoA hydro-liase (MAR03785), EC 4.2.1.17
   H2O + tiglyl-CoA → (S)-3-hydroxy-2-methylbutyryl-CoA  (mitochondria)
   Genes: ECHS1
   Evidence: PMID 10671535, 12467702

45. (2S,3S)-3-hydroxy-2-methylbutanoyl-CoA:NAD+ oxidoreductase (MAR03823), EC 1.1.1.178, 1.1.1.35
   (S)-3-hydroxy-2-methylbutyryl-CoA + NAD+ ⇌ 2-methylacetoacetyl-CoA + H+ + NADH  (mitochondria)
   Genes: HSD17B10 or HADH
   Evidence: PMID 10329704, 7639524, 8687463

46. acetyl-CoA:propanoyl-CoA 2-C-acetyltransferase (MAR03206), EC 2.3.1.16
   2-methylacetoacetyl-CoA + CoA → acetyl-CoA + propanoyl-CoA  (mitochondria)
   Genes: HADHA and HADHB and ACAA2
   Evidence: PMID 10064897, 1121274, 15043762, 2575092, 6378901, 7958339

47. Acetylation of Isoleucine (MAR10412)
   acetyl-CoA + isoleucine → CoA + H+ + Acetyl Isoleucine (Chemspider Id: 9964364)  (mitochondria)
   Evidence: PMID 24816252

48. Acetylation of Leucine (MAR10416)
   acetyl-CoA + leucine → CoA + H+ + N-Acetylleucine  (mitochondria)
   Evidence: PMID 24816252

49. Formation of 2-Methyl-3-Hydroxy-Butyrate (MAR11482)
   (S)-3-hydroxy-2-methylbutyryl-CoA + H2O → CoA + H+ + 2-Methyl-3-Hydroxy-Butyrate  (mitochondria)
   Evidence: PMID 10755375, 1861461, 8487503
   Note: ISBN:9789400957800

50. Formation of 3-Hydroxy-3-Methyl-Glutarate (MAR11492)
   H2O + HMG-CoA → CoA + H+ + 3-Hydroxy-3-Methyl-Glutarate  (cytosol)
   Evidence: PMID 11755680, 20470824
   Note: https://www.springer.com/gp/book/9789400957800

51. Formation of 3-Methyl-Glutarate (MAR11499)
   H+ + NADPH + 3-Methyl-Glutaconate → NADP+ + 3-Methyl-Glutarate  (cytosol)
   Evidence: PMID 20882351, 21050883
   Note: ISBN:9789400957800

52. Formation of 3-Hydroxy-Isovalerate (MAR11525)
   H2O + 3-hydroxyisovaleryl-CoA → CoA + H+ + 3-hydroxyisovaleric acid  (mitochondria)
   Evidence: PMID 4684367, 7116632
   Note: ISBN:9783642157196;https://www.springer.com/gp/book/9789400957800

Genes: MLYCD, HADHA, HADHB, ACAA2, PCCB, PCCA, MCEE, MMUT, BCAT2, BCAT1, ECHS1, HIBCH, HSD17B10, HIBADH, ALDH3A2, ALDH2, ALDH1B1, AOX1, ALDH9A1, ALDH7A1, ALDH6A1, MCCC1, MCCC2, AUH, AGXT2, ABAT, ACSS3, ACSS2, ACSS1, HADH, BCKDHB, DBT, BCKDHA, ALOXE3, ALOX12B, DHRS2, HTATIP2, MDH1B, CBR4, CTBP1, BDH2, HSD11B1L, SDR9C7, SDR16C5, SDR42E2, SDR42E1, WWOX, AKR1C1, ADH5, AKR1B10, HSD17B11, HSD17B8, AKR1B15, LDHA, LDHB, LDHC, LDHAL6A